Phenylalanine metabolism in Leptospira interrogans serovar Copenhageni str. Fiocruz L1-130
Subsystem of 267671.5 (emmamglass/PATHGENN), a genome-scale metabolic model of Leptospira interrogans serovar Copenhageni str. Fiocruz L1-130. It holds 17 reactions and 29 genes.
The model file names no subsystems; reactions are grouped by the subsystem or pathway that their identifiers have in BiGG, VMH, KEGG or MetaCyc, so a group may be only a fragment of its pathway.
The model names genes by KEGG entries, such as lis:LIL_10573. These are probably homologs, not this organism's own genes.

reaction | equation | compartment | EC | gene rule | PMID
rxn37816_c: 2,3-Dehydroadipyl-Coa Hydratase | (3S)-3-Hydroxyadipyl-CoA <-> 5-Carboxy-2-pentenoyl-CoA + H2O | cytosol | 4.2.1.17 | lis:LIL_10573 or lil:LA_1032 or lie:LIF_A2699 | -
rxn38535_c: 3-oxo-5,6-dehydrosuberyl-CoA thiolase | (5Z)-7-carboxy-3-oxohept-5-enoyl-CoA + CoA <-> Acetyl-CoA + 5-Carboxy-2-pentenoyl-CoA | cytosol | 2.3.1.16 | aalg:AREALGSMS7_02917 or lie:LIF_A0748 | -
rxn00598_c: Succinyl-CoA:acetyl-CoA C-acyltransferase | Acetyl-CoA + Succinyl-CoA <-> 3-Oxoadipyl-CoA + CoA | cytosol | 2.3.1.-, 2.3.1.16, 2.3.1.174 | lic:LIC_13279 or lil:LA_2689 | -
rxn38254_c: Phenylalanine Transaminase | Phenylpyruvate + L-Glutamate <-> L-Phenylalanine + 2-Oxoglutarate | cytosol | 2.6.1.1, 2.6.1.5, 2.6.1.57 | lic:LIC_11790 or pmut:DPM13_18890 or kst:KSMBR1_2855 or lil:LA_1182 or pab:PAB1523 | -
rxn33688_c: Caffeoyl-CoA O-methyltransferase | Caffeoyl-CoA + S-Adenosyl-L-methionine <-> Feruloyl-CoA + S-Adenosyl-homocysteine + H+ | cytosol | 2.1.1.104 | hyj:FHG12_12845 or frx:F7310_09940 or fsy:FsymDg_0641 or npu:Npun_R3683 | -
rxn32389_c: 2-phenylacetamide amidohydrolase | 2-Phenylacetamide + H2O + H+ <-> PACT + NH3 | cytosol | 3.5.1.4 | lic:LIC_12392 or fbt:D770_25305 or lagg:B0E33_10030 | -
rxn30045_c: Phenylacetate-Coa Ligase | ATP + CoA + PACT -> PPi + AMP + 2 H+ + Phenylacetyl-CoA | cytosol | 6.2.1.30 | dwd:DSCW_47150 | -
rxn16679_c: Phenylacetyl-Coa:Oxygen Oxidoreductase (1,2-Epoxidizing) | Phenylacetyl-CoA + NADPH + O2 + H+ -> 2-(1,2-Epoxy-1,2-dihydrophenyl)acetyl-CoA + H2O + NADP | cytosol | 1.14.13.149 | bagr:BA6348_06555 or fse:DI487_07280 | -
rxn04999_c: phenylacetyl-CoA:quinone oxidoreductase | 2 Chinone + H2O + Phenylacetyl-CoA <-> Phenylglyoxylyl-CoA + 2 Quinol | cytosol | 1.17.5.1 | tak:Tharo_1296 | -
rxn05047_c: phenylglyoxylyl-CoA hydrolase | H2O + Phenylglyoxylyl-CoA -> Benzoylformate + CoA + H+ | cytosol | 3.1.2.25 | tak:Tharo_1296 | -
rxn16681_c: R09840 | H2O + Phenylacetyl-CoA -> 2-phenylacetate + CoA + H+ | cytosol | 3.1.2.- | cct:CC1_05430 | -
rxn19157_c: Aminephen-Rxn.P | Phenethylamine + H2O + O2 -> alpha-Tolualdehyde + NH3 + H2O2 | cytosol | 1.4.3.21, 1.4.3.4, 1.4.3.6 | grs:C7S20_17155 or cthe:Chro_2389 | -
rxn01610_c: Phenylpropanoate:NAD+ delta2-oxidoreductase | (E)-Cinnamate + NADH + H+ <-> Phenylpropanoate + NAD | cytosol | 1.3.1.31 | cbei:LF65_02094 | -
rxn04597_c: 3-phenylpropanoate,NADH:oxygen oxidoreductase (2,3-hydroxylating) | NADH + O2 + H+ + Phenylpropanoate -> cis-3-(3-carboxyethyl)-3,5-cyclohexadiene-1,2-diol + NAD | cytosol | 1.14.12.19 | lic:LIC_10633 | -
rxn01037_c: N-Benzoylglycine amidohydrolase | Hippurate + H2O <-> Glycine + Benzoate | cytosol | 3.5.1.32 | ngg:RG540_CH38170 | -
rxn16678_c: 2-(1,2-Epoxy-1,2-Dihydrophenyl)Acetyl-Coa Isomerase | 2-Oxepin-2(3H)-ylideneacetyl-CoA -> 2-(1,2-Epoxy-1,2-dihydrophenyl)acetyl-CoA | cytosol | 5.3.3.18 | aalg:AREALGSMS7_02917 or lie:LIF_A0748 | -
rxn04598_c: trans-Cinnamate,NADH:oxygen oxidoreductase (2,3-hydroxylating) | NADH + O2 + H+ + (E)-Cinnamate -> cis-3-(3-Carboxyethenyl)-3,5-cyclohexadiene-1,2-diol + NAD | cytosol | 1.14.12.19 | lic:LIC_10633 | -